One subsystem of Path2Models BMID000000142431, a genome-scale metabolic model of Mycoplasma gallisepticum NC95_13295-2-2P: 12 reactions and 9 genes.
The model assigns no subsystems; reactions are grouped by the KEGG pathway of their KEGG reaction, so a group may be only a fragment of its pathway. Arrows are two-way because the pipeline did not curate directions.

1. D-fructose-1,6-bisphosphate D-glyceraldehyde-3-phosphate-lyase (glycerone-phosphate-forming), EC 4.1.2.13
   D-fructofuranose 1,6-bisphosphate(4-) ⇌ D-glyceraldehyde 3-phosphate + glycerone phosphate  (intracellular)
   Genes: HFMG95NCA_5037

2. 2-deoxy-D-ribose-5-phosphate acetaldehyde-lyase (D-glyceraldehyde-3-phosphate-forming), EC 4.1.2.4
   D-glyceraldehyde 3-phosphate + acetaldehyde ⇌ 2-deoxy-D-ribofuranose 5-phosphate(2-)  (intracellular)
   Genes: HFMG95NCA_4464

3. Sedoheptulose-7-phosphate:D-glyceraldehyde-3-phosphate glycolaldehyde transferase, EC 2.2.1.1
   sedoheptulose 7-phosphate(2-) + D-glyceraldehyde 3-phosphate ⇌ D-xylulose 5-phosphate(2-) + D-ribose 5-phosphate  (intracellular)
   Genes: HFMG95NCA_0201 or HFMG95NCA_4377

4. ATP:D-ribose-5-phosphate diphosphotransferase, EC 2.7.6.1
   H(+) + AMP + 5-phosphoribosyl diphosphate ⇌ ATP + D-ribose 5-phosphate  (intracellular)
   Genes: HFMG95NCA_4399

5. D-ribose-5-phosphate aldose-ketose-isomerase, EC 5.3.1.20, 5.3.1.6
   D-ribulose 5-phosphate(2-) ⇌ D-ribose 5-phosphate  (intracellular)
   Genes: HFMG95NCA_1049

6. D-Ribulose-5-phosphate 3-epimerase, EC 5.1.3.1
   D-xylulose 5-phosphate(2-) ⇌ D-ribulose 5-phosphate(2-)  (intracellular)
   Genes: HFMG95NCA_4879

7. D-Fructose 6-phosphate:D-glyceraldehyde-3-phosphate glycolaldehyde transferase, EC 2.2.1.1
   D-xylulose 5-phosphate(2-) + D-erythrose 4-phosphate(2-) ⇌ D-glyceraldehyde 3-phosphate + beta-D-fructofuranose 6-phosphate(2-)  (intracellular)
   Genes: HFMG95NCA_0201 or HFMG95NCA_4377

8. ATP:D-fructose-6-phosphate 1-phosphotransferase, EC 2.7.1.11
   H(+) + D-fructofuranose 1,6-bisphosphate(4-) + ADP ⇌ ATP + beta-D-fructofuranose 6-phosphate(2-)  (intracellular)
   Genes: HFMG95NCA_3592

9. alpha-D-Glucose 6-phosphate ketol-isomerase, EC 5.3.1.9
   beta-D-fructofuranose 6-phosphate(2-) ⇌ alpha-D-glucose 6-phosphate(2-)  (intracellular)
   Genes: HFMG95NCA_4885

10. alpha-D-Glucose 6-phosphate ketol-isomerase, EC 5.1.3.15, 5.3.1.9
   alpha-D-glucose 6-phosphate(2-) ⇌ beta-D-glucose 6-phosphate(2-)  (intracellular)
   Genes: HFMG95NCA_4885

11. D-Fructose-1,6-bisphosphate 1-phosphohydrolase, EC 3.1.3.11
   H2O + D-fructofuranose 1,6-bisphosphate(4-) ⇌ beta-D-fructofuranose 6-phosphate(2-) + phosphate  (intracellular)
   Genes: HFMG95NCA_3592

12. ADP:D-fructose-6-phosphate 1-phosphotransferase, EC 2.7.1.146
   H(+) + AMP + D-fructofuranose 1,6-bisphosphate(4-) ⇌ ADP + beta-D-fructofuranose 6-phosphate(2-)  (intracellular)
   Genes: HFMG95NCA_3592

Subsystem: Pentose phosphate pathway